One subsystem of Phyllobacterium_sp_MAG_01_testmultiplegenomes (TheMEMOLab/SalmonMicrobialGenomeAtlas_SMGA), a genome-scale metabolic model of an organism or community that the file does not name: 162 reactions and 294 genes (part 1 of 2).
The model file names no subsystems; reactions are grouped by the subsystem or pathway that their identifiers have in BiGG, VMH, KEGG or MetaCyc, so a group may be only a fragment of its pathway.

1. trehalose transport via PEP Pyr PTS
   Trehalose [extracellular space] + Phosphoenolpyruvate [cytosol] ⇌ Pyruvate [cytosol] + Alpha,alpha'-Trehalose 6-phosphate [cytosol]
   Genes: Phyllobacterium_sp._MAG_01__testmultiplegenomes.RAST.CDS.2452

2. N Acetyl D glucosamine transport via PEP Pyr PTS
   N-Acetyl-D-glucosamine [extracellular space] + Phosphoenolpyruvate [cytosol] ⇌ Pyruvate [cytosol] + N-Acetyl-D-glucosamine 6-phosphate [cytosol]
   Genes: Phyllobacterium_sp._MAG_01__testmultiplegenomes.RAST.CDS.2452

3. arbutin transport via PEP Pyr PTS
   Arbutin [extracellular space] + Phosphoenolpyruvate [cytosol] ⇌ Pyruvate [cytosol] + Arbutin 6-phosphate [cytosol]
   Genes: Phyllobacterium_sp._MAG_01__testmultiplegenomes.RAST.CDS.2452

4. D fructose transport via PEP Pyr PTS
   D-Fructose [extracellular space] + Phosphoenolpyruvate [cytosol] ⇌ Pyruvate [cytosol] + D-Fructose 1-phosphate [cytosol]
   Genes: Phyllobacterium_sp._MAG_01__testmultiplegenomes.RAST.CDS.2452

5. Galactitol transport via PEP Pyr PTS
   Galactitol [extracellular space] + Phosphoenolpyruvate [cytosol] ⇌ Pyruvate [cytosol] + Galactitol 1-phosphate [cytosol]
   Genes: Phyllobacterium_sp._MAG_01__testmultiplegenomes.RAST.CDS.2452 or Phyllobacterium_sp._MAG_01__testmultiplegenomes.RAST.CDS.1360 or Phyllobacterium_sp._MAG_01__testmultiplegenomes.RAST.CDS.1361 or Phyllobacterium_sp._MAG_01__testmultiplegenomes.RAST.CDS.1362

6. D glucosamine transport via PEP Pyr PTS
   D-Glucosamine [extracellular space] + Phosphoenolpyruvate [cytosol] ⇌ Pyruvate [cytosol] + D-Glucosamine 6-phosphate [cytosol]
   Genes: Phyllobacterium_sp._MAG_01__testmultiplegenomes.RAST.CDS.2452

7. maltose transport via PEP Pyr PTS
   Maltose [extracellular space] + Phosphoenolpyruvate [cytosol] ⇌ Pyruvate [cytosol] + Maltose 6'-phosphate [cytosol]
   Genes: Phyllobacterium_sp._MAG_01__testmultiplegenomes.RAST.CDS.2452

8. D mannose transport via PEP Pyr PTS
   D-Mannose [extracellular space] + Phosphoenolpyruvate [cytosol] ⇌ Pyruvate [cytosol] + D-Mannose 6-phosphate [cytosol]
   Genes: Phyllobacterium_sp._MAG_01__testmultiplegenomes.RAST.CDS.2452

9. mannitol transport via PEP Pyr PTS
   D-Mannitol [extracellular space] + Phosphoenolpyruvate [cytosol] ⇌ Pyruvate [cytosol] + D-Mannitol 1-phosphate [cytosol]
   Genes: Phyllobacterium_sp._MAG_01__testmultiplegenomes.RAST.CDS.2452

10. salicin transport via PEP Pyr PTS
   Salicin [extracellular space] + Phosphoenolpyruvate [cytosol] ⇌ Pyruvate [cytosol] + salc6p [cytosol]
   Genes: Phyllobacterium_sp._MAG_01__testmultiplegenomes.RAST.CDS.2452

11. sucrose transport via PEP Pyr PTS
   Sucrose [extracellular space] + Phosphoenolpyruvate [cytosol] ⇌ Pyruvate [cytosol] + Sucrose 6-phosphate [cytosol]
   Genes: Phyllobacterium_sp._MAG_01__testmultiplegenomes.RAST.CDS.2452

12. D sorbitol transport via PEP Pyr PTS periplasm
   D-Sorbitol [extracellular space] + Phosphoenolpyruvate [cytosol] ⇌ Pyruvate [cytosol] + D-Sorbitol 6-phosphate [cytosol]
   Genes: Phyllobacterium_sp._MAG_01__testmultiplegenomes.RAST.CDS.2455 or Phyllobacterium_sp._MAG_01__testmultiplegenomes.RAST.CDS.2452 or Phyllobacterium_sp._MAG_01__testmultiplegenomes.RAST.CDS.2454 or Phyllobacterium_sp._MAG_01__testmultiplegenomes.RAST.CDS.2454 or Phyllobacterium_sp._MAG_01__testmultiplegenomes.RAST.CDS.2453

13. phosphate transporting ATPase, EC 3.6.3.27, 3.A.1.7.-, 7.3.2.1
   ATP [cytosol] + H2O [cytosol] + Phosphate [extracellular space] → ADP [cytosol] + 2 Phosphate [cytosol] + H+ [cytosol]
   Genes: Phyllobacterium_sp._MAG_01__testmultiplegenomes.RAST.CDS.2705 or Phyllobacterium_sp._MAG_01__testmultiplegenomes.RAST.CDS.789

14. Heme transport via ABC system
   ATP [cytosol] + H2O [cytosol] + Protoheme [extracellular space] ⇌ ADP [cytosol] + Phosphate [cytosol] + H+ [cytosol] + Protoheme [cytosol]
   Genes: unknown gene

15. ABC type manganese permease complex, EC 3.6.3.35, 3.A.1.15.-, 7.2.2.c
   ATP [cytosol] + H2O [cytosol] + Manganese [extracellular space] → ADP [cytosol] + Phosphate [cytosol] + H+ [cytosol] + Manganese [cytosol]
   Genes: Phyllobacterium_sp._MAG_01__testmultiplegenomes.RAST.CDS.4339 and Phyllobacterium_sp._MAG_01__testmultiplegenomes.RAST.CDS.4337 and Phyllobacterium_sp._MAG_01__testmultiplegenomes.RAST.CDS.4338 and Phyllobacterium_sp._MAG_01__testmultiplegenomes.RAST.CDS.4340

16. ATP phosphohydrolase polar amino acid importing, EC 3.6.3.21
   ATP [cytosol] + H2O [cytosol] + L-Aspartate [extracellular space] → ADP [cytosol] + Phosphate [cytosol] + H+ [cytosol] + L-Aspartate [cytosol]
   Genes: Phyllobacterium_sp._MAG_01__testmultiplegenomes.RAST.CDS.610 or Phyllobacterium_sp._MAG_01__testmultiplegenomes.RAST.CDS.612 or Phyllobacterium_sp._MAG_01__testmultiplegenomes.RAST.CDS.611 or Phyllobacterium_sp._MAG_01__testmultiplegenomes.RAST.CDS.613

17. TRANS RXNBWI 115637cemaizeexpL ASPARTATE
   L-Aspartate [extracellular space] + H+ [extracellular space] ⇌ H+ [cytosol] + L-Aspartate [cytosol]
   Genes: Phyllobacterium_sp._MAG_01__testmultiplegenomes.RAST.CDS.895

18. sulfate transporting ATPase, EC 3.6.3.25
   ATP [cytosol] + H2O [cytosol] + Sulfate [extracellular space] → ADP [cytosol] + Phosphate [cytosol] + H+ [cytosol] + Sulfate [cytosol]
   Genes: (Phyllobacterium_sp._MAG_01__testmultiplegenomes.RAST.CDS.1102 or Phyllobacterium_sp._MAG_01__testmultiplegenomes.RAST.CDS.4147) and (Phyllobacterium_sp._MAG_01__testmultiplegenomes.RAST.CDS.1101 or Phyllobacterium_sp._MAG_01__testmultiplegenomes.RAST.CDS.4148) and (Phyllobacterium_sp._MAG_01__testmultiplegenomes.RAST.CDS.4150 or Phyllobacterium_sp._MAG_01__testmultiplegenomes.RAST.CDS.1103 or Phyllobacterium_sp._MAG_01__testmultiplegenomes.RAST.CDS.1099) and (Phyllobacterium_sp._MAG_01__testmultiplegenomes.RAST.CDS.4149 or Phyllobacterium_sp._MAG_01__testmultiplegenomes.RAST.CDS.1100)

19. ATP phosphohydrolase polar amino acid importing, EC 3.6.3.21, 3.A.1.3.-
   ATP [cytosol] + H2O [cytosol] + L-Arginine [extracellular space] → ADP [cytosol] + Phosphate [cytosol] + H+ [cytosol] + L-Arginine [cytosol]
   Genes: Phyllobacterium_sp._MAG_01__testmultiplegenomes.RAST.CDS.3720

20. TRANS RXNBWI 115637cemaizeexpARG
   L-Arginine [extracellular space] + H+ [extracellular space] ⇌ H+ [cytosol] + L-Arginine [cytosol]
   Genes: unknown gene

21. ATP phosphohydrolase polar amino acid importing, EC 3.6.3.21, 7.4.2.1
   ATP [cytosol] + H2O [cytosol] + L-Glutamine [extracellular space] → ADP [cytosol] + Phosphate [cytosol] + H+ [cytosol] + L-Glutamine [cytosol]
   Genes: Phyllobacterium_sp._MAG_01__testmultiplegenomes.RAST.CDS.2111

22. TRANS RXNBWI 115637cemaizeexpGLN
   L-Glutamine [extracellular space] + H+ [extracellular space] ⇌ H+ [cytosol] + L-Glutamine [cytosol]
   Genes: unknown gene

23. ornithine transport via ABC system, EC 3.6.3.21
   ATP [cytosol] + H2O [cytosol] + Ornithine [extracellular space] → ADP [cytosol] + Phosphate [cytosol] + H+ [cytosol] + Ornithine [cytosol]
   Genes: Phyllobacterium_sp._MAG_01__testmultiplegenomes.RAST.CDS.1927 or Phyllobacterium_sp._MAG_01__testmultiplegenomes.RAST.CDS.3720

24. Urea ABC transport
   ATP [cytosol] + H2O [cytosol] + Urea [extracellular space] → ADP [cytosol] + Phosphate [cytosol] + H+ [cytosol] + Urea [cytosol]
   Genes: Phyllobacterium_sp._MAG_01__testmultiplegenomes.RAST.CDS.752 or Phyllobacterium_sp._MAG_01__testmultiplegenomes.RAST.CDS.750 or Phyllobacterium_sp._MAG_01__testmultiplegenomes.RAST.CDS.753 or Phyllobacterium_sp._MAG_01__testmultiplegenomes.RAST.CDS.754 or Phyllobacterium_sp._MAG_01__testmultiplegenomes.RAST.CDS.751

25. ATP phosphohydrolase glycerol 3 phosphate importing, EC 3.6.3.20, 7.6.2.j
   ATP [cytosol] + H2O [cytosol] + Glycerol 3-phosphate [extracellular space] → ADP [cytosol] + Phosphate [cytosol] + H+ [cytosol] + Glycerol 3-phosphate [cytosol]
   Genes: (Phyllobacterium_sp._MAG_01__testmultiplegenomes.RAST.CDS.1565 or Phyllobacterium_sp._MAG_01__testmultiplegenomes.RAST.CDS.1069 or Phyllobacterium_sp._MAG_01__testmultiplegenomes.RAST.CDS.280 or Phyllobacterium_sp._MAG_01__testmultiplegenomes.RAST.CDS.305 or Phyllobacterium_sp._MAG_01__testmultiplegenomes.RAST.CDS.2260) or (Phyllobacterium_sp._MAG_01__testmultiplegenomes.RAST.CDS.283 or Phyllobacterium_sp._MAG_01__testmultiplegenomes.RAST.CDS.2257 or Phyllobacterium_sp._MAG_01__testmultiplegenomes.RAST.CDS.1914) or (Phyllobacterium_sp._MAG_01__testmultiplegenomes.RAST.CDS.2259 or Phyllobacterium_sp._MAG_01__testmultiplegenomes.RAST.CDS.1110) or Phyllobacterium_sp._MAG_01__testmultiplegenomes.RAST.CDS.2258

26. nonpolar amino acid transporting ATPase, EC 3.6.3.22
   ATP [cytosol] + H2O [cytosol] + L-Leucine [extracellular space] → ADP [cytosol] + Phosphate [cytosol] + H+ [cytosol] + L-Leucine [cytosol]
   Genes: (Phyllobacterium_sp._MAG_01__testmultiplegenomes.RAST.CDS.1406 or Phyllobacterium_sp._MAG_01__testmultiplegenomes.RAST.CDS.3911 or Phyllobacterium_sp._MAG_01__testmultiplegenomes.RAST.CDS.3324) or Phyllobacterium_sp._MAG_01__testmultiplegenomes.RAST.CDS.3912 or Phyllobacterium_sp._MAG_01__testmultiplegenomes.RAST.CDS.3326 or Phyllobacterium_sp._MAG_01__testmultiplegenomes.RAST.CDS.1408 or Phyllobacterium_sp._MAG_01__testmultiplegenomes.RAST.CDS.1404 or (Phyllobacterium_sp._MAG_01__testmultiplegenomes.RAST.CDS.1407 or Phyllobacterium_sp._MAG_01__testmultiplegenomes.RAST.CDS.1842) or Phyllobacterium_sp._MAG_01__testmultiplegenomes.RAST.CDS.1845 or Phyllobacterium_sp._MAG_01__testmultiplegenomes.RAST.CDS.1844 or Phyllobacterium_sp._MAG_01__testmultiplegenomes.RAST.CDS.3323 or (Phyllobacterium_sp._MAG_01__testmultiplegenomes.RAST.CDS.1405 or Phyllobacterium_sp._MAG_01__testmultiplegenomes.RAST.CDS.3661 or Phyllobacterium_sp._MAG_01__testmultiplegenomes.RAST.CDS.3325 or Phyllobacterium_sp._MAG_01__testmultiplegenomes.RAST.CDS.3910) or (Phyllobacterium_sp._MAG_01__testmultiplegenomes.RAST.CDS.1843 or Phyllobacterium_sp._MAG_01__testmultiplegenomes.RAST.CDS.3322 or Phyllobacterium_sp._MAG_01__testmultiplegenomes.RAST.CDS.3913)

27. TRANS RXNBWI 115637cemaizeexpLEU
   H+ [extracellular space] + L-Leucine [extracellular space] ⇌ H+ [cytosol] + L-Leucine [cytosol]
   Genes: unknown gene

28. putrescine transport via ABC system, EC 3.6.3.31
   ATP [cytosol] + H2O [cytosol] + Putrescine [extracellular space] → ADP [cytosol] + Phosphate [cytosol] + H+ [cytosol] + Putrescine [cytosol]
   Genes: Phyllobacterium_sp._MAG_01__testmultiplegenomes.RAST.CDS.297 or (Phyllobacterium_sp._MAG_01__testmultiplegenomes.RAST.CDS.1422 or Phyllobacterium_sp._MAG_01__testmultiplegenomes.RAST.CDS.1528 or Phyllobacterium_sp._MAG_01__testmultiplegenomes.RAST.CDS.786 or Phyllobacterium_sp._MAG_01__testmultiplegenomes.RAST.CDS.317 or Phyllobacterium_sp._MAG_01__testmultiplegenomes.RAST.CDS.4099 or Phyllobacterium_sp._MAG_01__testmultiplegenomes.RAST.CDS.784) or (Phyllobacterium_sp._MAG_01__testmultiplegenomes.RAST.CDS.685 or Phyllobacterium_sp._MAG_01__testmultiplegenomes.RAST.CDS.1530 or Phyllobacterium_sp._MAG_01__testmultiplegenomes.RAST.CDS.1687 or Phyllobacterium_sp._MAG_01__testmultiplegenomes.RAST.CDS.315 or Phyllobacterium_sp._MAG_01__testmultiplegenomes.RAST.CDS.3245 or Phyllobacterium_sp._MAG_01__testmultiplegenomes.RAST.CDS.4096 or Phyllobacterium_sp._MAG_01__testmultiplegenomes.RAST.CDS.1419) or (Phyllobacterium_sp._MAG_01__testmultiplegenomes.RAST.CDS.1531 or Phyllobacterium_sp._MAG_01__testmultiplegenomes.RAST.CDS.4097 or Phyllobacterium_sp._MAG_01__testmultiplegenomes.RAST.CDS.3246 or Phyllobacterium_sp._MAG_01__testmultiplegenomes.RAST.CDS.314 or Phyllobacterium_sp._MAG_01__testmultiplegenomes.RAST.CDS.298 or Phyllobacterium_sp._MAG_01__testmultiplegenomes.RAST.CDS.1420) or (Phyllobacterium_sp._MAG_01__testmultiplegenomes.RAST.CDS.1529 or Phyllobacterium_sp._MAG_01__testmultiplegenomes.RAST.CDS.4098 or Phyllobacterium_sp._MAG_01__testmultiplegenomes.RAST.CDS.3247 or Phyllobacterium_sp._MAG_01__testmultiplegenomes.RAST.CDS.1421 or Phyllobacterium_sp._MAG_01__testmultiplegenomes.RAST.CDS.1685 or Phyllobacterium_sp._MAG_01__testmultiplegenomes.RAST.CDS.316)

29. Transport of putrescine extracellular
   H+ [extracellular space] + Putrescine [extracellular space] ⇌ H+ [cytosol] + Putrescine [cytosol]
   Genes: unknown gene

30. ATP phosphohydrolase polar amino acid importing, EC 3.6.3.21
   ATP [cytosol] + H2O [cytosol] + L-Histidine [extracellular space] → ADP [cytosol] + Phosphate [cytosol] + H+ [cytosol] + L-Histidine [cytosol]
   Genes: Phyllobacterium_sp._MAG_01__testmultiplegenomes.RAST.CDS.1927 or Phyllobacterium_sp._MAG_01__testmultiplegenomes.RAST.CDS.2933 or Phyllobacterium_sp._MAG_01__testmultiplegenomes.RAST.CDS.2932 or Phyllobacterium_sp._MAG_01__testmultiplegenomes.RAST.CDS.2931

31. TRANS RXNBWI 115637cemaizeexpHIS
   H+ [extracellular space] + L-Histidine [extracellular space] ⇌ H+ [cytosol] + L-Histidine [cytosol]
   Genes: unknown gene

32. nonpolar amino acid transporting ATPase, EC 3.6.3.22
   ATP [cytosol] + H2O [cytosol] + L-Proline [extracellular space] → ADP [cytosol] + Phosphate [cytosol] + H+ [cytosol] + L-Proline [cytosol]
   Genes: Phyllobacterium_sp._MAG_01__testmultiplegenomes.RAST.CDS.3735

33. TRANS RXNBWI 115637cemaizeexpPRO
   H+ [extracellular space] + L-Proline [extracellular space] ⇌ H+ [cytosol] + L-Proline [cytosol]
   Genes: unknown gene

34. D xylose transport via ABC system
   ATP [cytosol] + H2O [cytosol] + D-Xylose [extracellular space] → ADP [cytosol] + Phosphate [cytosol] + H+ [cytosol] + D-Xylose [cytosol]
   Genes: Phyllobacterium_sp._MAG_01__testmultiplegenomes.RAST.CDS.1711 or (Phyllobacterium_sp._MAG_01__testmultiplegenomes.RAST.CDS.1713 or Phyllobacterium_sp._MAG_01__testmultiplegenomes.RAST.CDS.1558) or Phyllobacterium_sp._MAG_01__testmultiplegenomes.RAST.CDS.1712

35. nonpolar amino acid transporting ATPase, EC 3.6.3.22
   ATP [cytosol] + H2O [cytosol] + L-Valine [extracellular space] → ADP [cytosol] + Phosphate [cytosol] + H+ [cytosol] + L-Valine [cytosol]
   Genes: (Phyllobacterium_sp._MAG_01__testmultiplegenomes.RAST.CDS.1406 or Phyllobacterium_sp._MAG_01__testmultiplegenomes.RAST.CDS.3911 or Phyllobacterium_sp._MAG_01__testmultiplegenomes.RAST.CDS.3324) or Phyllobacterium_sp._MAG_01__testmultiplegenomes.RAST.CDS.1844 or Phyllobacterium_sp._MAG_01__testmultiplegenomes.RAST.CDS.3912 or Phyllobacterium_sp._MAG_01__testmultiplegenomes.RAST.CDS.3326 or Phyllobacterium_sp._MAG_01__testmultiplegenomes.RAST.CDS.1408 or (Phyllobacterium_sp._MAG_01__testmultiplegenomes.RAST.CDS.3661 or Phyllobacterium_sp._MAG_01__testmultiplegenomes.RAST.CDS.3325 or Phyllobacterium_sp._MAG_01__testmultiplegenomes.RAST.CDS.3910 or Phyllobacterium_sp._MAG_01__testmultiplegenomes.RAST.CDS.1405) or Phyllobacterium_sp._MAG_01__testmultiplegenomes.RAST.CDS.1404 or (Phyllobacterium_sp._MAG_01__testmultiplegenomes.RAST.CDS.1842 or Phyllobacterium_sp._MAG_01__testmultiplegenomes.RAST.CDS.1407) or (Phyllobacterium_sp._MAG_01__testmultiplegenomes.RAST.CDS.3913 or Phyllobacterium_sp._MAG_01__testmultiplegenomes.RAST.CDS.3322 or Phyllobacterium_sp._MAG_01__testmultiplegenomes.RAST.CDS.1843) or Phyllobacterium_sp._MAG_01__testmultiplegenomes.RAST.CDS.1845

36. TRANS RXNBWI 115637cemaizeexpVAL
   H+ [extracellular space] + L-Valine [extracellular space] ⇌ H+ [cytosol] + L-Valine [cytosol]
   Genes: unknown gene

37. TRANS RXNAVI 26732cebrachyexpCPD 3609, EC 3.6.3.18, 3.6.3.19, 3.A.1.1.-
   ATP [cytosol] + H2O [cytosol] + Maltose [extracellular space] → ADP [cytosol] + Phosphate [cytosol] + H+ [cytosol] + Maltose [cytosol]
   Genes: (Phyllobacterium_sp._MAG_01__testmultiplegenomes.RAST.CDS.3813 or Phyllobacterium_sp._MAG_01__testmultiplegenomes.RAST.CDS.1497) or (Phyllobacterium_sp._MAG_01__testmultiplegenomes.RAST.CDS.1564 or Phyllobacterium_sp._MAG_01__testmultiplegenomes.RAST.CDS.4091 or Phyllobacterium_sp._MAG_01__testmultiplegenomes.RAST.CDS.2351 or Phyllobacterium_sp._MAG_01__testmultiplegenomes.RAST.CDS.421 or Phyllobacterium_sp._MAG_01__testmultiplegenomes.RAST.CDS.2099 or Phyllobacterium_sp._MAG_01__testmultiplegenomes.RAST.CDS.3207 or Phyllobacterium_sp._MAG_01__testmultiplegenomes.RAST.CDS.900 or Phyllobacterium_sp._MAG_01__testmultiplegenomes.RAST.CDS.2683 or Phyllobacterium_sp._MAG_01__testmultiplegenomes.RAST.CDS.1860 or Phyllobacterium_sp._MAG_01__testmultiplegenomes.RAST.CDS.282 or Phyllobacterium_sp._MAG_01__testmultiplegenomes.RAST.CDS.2506) or (Phyllobacterium_sp._MAG_01__testmultiplegenomes.RAST.CDS.1067 or Phyllobacterium_sp._MAG_01__testmultiplegenomes.RAST.CDS.1496 or Phyllobacterium_sp._MAG_01__testmultiplegenomes.RAST.CDS.3812) or (Phyllobacterium_sp._MAG_01__testmultiplegenomes.RAST.CDS.2507 or Phyllobacterium_sp._MAG_01__testmultiplegenomes.RAST.CDS.1673 or Phyllobacterium_sp._MAG_01__testmultiplegenomes.RAST.CDS.1861 or Phyllobacterium_sp._MAG_01__testmultiplegenomes.RAST.CDS.2100 or Phyllobacterium_sp._MAG_01__testmultiplegenomes.RAST.CDS.281 or Phyllobacterium_sp._MAG_01__testmultiplegenomes.RAST.CDS.3731 or Phyllobacterium_sp._MAG_01__testmultiplegenomes.RAST.CDS.1563 or Phyllobacterium_sp._MAG_01__testmultiplegenomes.RAST.CDS.2128 or Phyllobacterium_sp._MAG_01__testmultiplegenomes.RAST.CDS.1111 or Phyllobacterium_sp._MAG_01__testmultiplegenomes.RAST.CDS.2684 or Phyllobacterium_sp._MAG_01__testmultiplegenomes.RAST.CDS.3206 or Phyllobacterium_sp._MAG_01__testmultiplegenomes.RAST.CDS.2253 or Phyllobacterium_sp._MAG_01__testmultiplegenomes.RAST.CDS.4090) or (Phyllobacterium_sp._MAG_01__testmultiplegenomes.RAST.CDS.1859 or Phyllobacterium_sp._MAG_01__testmultiplegenomes.RAST.CDS.3810 or Phyllobacterium_sp._MAG_01__testmultiplegenomes.RAST.CDS.2098 or Phyllobacterium_sp._MAG_01__testmultiplegenomes.RAST.CDS.940 or Phyllobacterium_sp._MAG_01__testmultiplegenomes.RAST.CDS.1494) or (Phyllobacterium_sp._MAG_01__testmultiplegenomes.RAST.CDS.1495 or Phyllobacterium_sp._MAG_01__testmultiplegenomes.RAST.CDS.2254 or Phyllobacterium_sp._MAG_01__testmultiplegenomes.RAST.CDS.3811 or Phyllobacterium_sp._MAG_01__testmultiplegenomes.RAST.CDS.1066)

38. ATP phosphohydrolase taurine importing, EC 3.6.3.36, 3.A.1.17.-
   ATP [cytosol] + H2O [cytosol] + Taurine [extracellular space] → ADP [cytosol] + Phosphate [cytosol] + H+ [cytosol] + Taurine [cytosol]
   Genes: Phyllobacterium_sp._MAG_01__testmultiplegenomes.RAST.CDS.2485 and Phyllobacterium_sp._MAG_01__testmultiplegenomes.RAST.CDS.2487

39. L arabinose transport via ABC system
   ATP [cytosol] + H2O [cytosol] + L-Arabinose [extracellular space] → ADP [cytosol] + Phosphate [cytosol] + H+ [cytosol] + L-Arabinose [cytosol]
   Genes: Phyllobacterium_sp._MAG_01__testmultiplegenomes.RAST.CDS.2513 or Phyllobacterium_sp._MAG_01__testmultiplegenomes.RAST.CDS.2514 or Phyllobacterium_sp._MAG_01__testmultiplegenomes.RAST.CDS.2515

40. nickel transport via ABC system, EC 3.6.3.24, 7.2.2.i
   ATP [cytosol] + H2O [cytosol] + Nickel [extracellular space] → ADP [cytosol] + Phosphate [cytosol] + H+ [cytosol] + Nickel [cytosol]
   Genes: (Phyllobacterium_sp._MAG_01__testmultiplegenomes.RAST.CDS.2597 or Phyllobacterium_sp._MAG_01__testmultiplegenomes.RAST.CDS.1091 or Phyllobacterium_sp._MAG_01__testmultiplegenomes.RAST.CDS.1963 or Phyllobacterium_sp._MAG_01__testmultiplegenomes.RAST.CDS.892 or Phyllobacterium_sp._MAG_01__testmultiplegenomes.RAST.CDS.109 or Phyllobacterium_sp._MAG_01__testmultiplegenomes.RAST.CDS.4115 or Phyllobacterium_sp._MAG_01__testmultiplegenomes.RAST.CDS.4116 or Phyllobacterium_sp._MAG_01__testmultiplegenomes.RAST.CDS.537 or Phyllobacterium_sp._MAG_01__testmultiplegenomes.RAST.CDS.966 or Phyllobacterium_sp._MAG_01__testmultiplegenomes.RAST.CDS.1771 or Phyllobacterium_sp._MAG_01__testmultiplegenomes.RAST.CDS.2144 or Phyllobacterium_sp._MAG_01__testmultiplegenomes.RAST.CDS.2596 or Phyllobacterium_sp._MAG_01__testmultiplegenomes.RAST.CDS.1964 or Phyllobacterium_sp._MAG_01__testmultiplegenomes.RAST.CDS.3045 or Phyllobacterium_sp._MAG_01__testmultiplegenomes.RAST.CDS.2599 or Phyllobacterium_sp._MAG_01__testmultiplegenomes.RAST.CDS.626 or Phyllobacterium_sp._MAG_01__testmultiplegenomes.RAST.CDS.3271 or Phyllobacterium_sp._MAG_01__testmultiplegenomes.RAST.CDS.2143 or Phyllobacterium_sp._MAG_01__testmultiplegenomes.RAST.CDS.166 or Phyllobacterium_sp._MAG_01__testmultiplegenomes.RAST.CDS.4064 or Phyllobacterium_sp._MAG_01__testmultiplegenomes.RAST.CDS.880 or Phyllobacterium_sp._MAG_01__testmultiplegenomes.RAST.CDS.3046) or (Phyllobacterium_sp._MAG_01__testmultiplegenomes.RAST.CDS.2145 or Phyllobacterium_sp._MAG_01__testmultiplegenomes.RAST.CDS.4191 or Phyllobacterium_sp._MAG_01__testmultiplegenomes.RAST.CDS.327 or Phyllobacterium_sp._MAG_01__testmultiplegenomes.RAST.CDS.3272 or Phyllobacterium_sp._MAG_01__testmultiplegenomes.RAST.CDS.4119 or Phyllobacterium_sp._MAG_01__testmultiplegenomes.RAST.CDS.4065 or Phyllobacterium_sp._MAG_01__testmultiplegenomes.RAST.CDS.2598 or Phyllobacterium_sp._MAG_01__testmultiplegenomes.RAST.CDS.879 or Phyllobacterium_sp._MAG_01__testmultiplegenomes.RAST.CDS.1092 or Phyllobacterium_sp._MAG_01__testmultiplegenomes.RAST.CDS.1772 or Phyllobacterium_sp._MAG_01__testmultiplegenomes.RAST.CDS.890 or Phyllobacterium_sp._MAG_01__testmultiplegenomes.RAST.CDS.3042 or Phyllobacterium_sp._MAG_01__testmultiplegenomes.RAST.CDS.535 or Phyllobacterium_sp._MAG_01__testmultiplegenomes.RAST.CDS.1962 or Phyllobacterium_sp._MAG_01__testmultiplegenomes.RAST.CDS.625) or (Phyllobacterium_sp._MAG_01__testmultiplegenomes.RAST.CDS.534 or Phyllobacterium_sp._MAG_01__testmultiplegenomes.RAST.CDS.964 or Phyllobacterium_sp._MAG_01__testmultiplegenomes.RAST.CDS.1961 or Phyllobacterium_sp._MAG_01__testmultiplegenomes.RAST.CDS.3041 or Phyllobacterium_sp._MAG_01__testmultiplegenomes.RAST.CDS.4066 or Phyllobacterium_sp._MAG_01__testmultiplegenomes.RAST.CDS.1093 or Phyllobacterium_sp._MAG_01__testmultiplegenomes.RAST.CDS.878 or Phyllobacterium_sp._MAG_01__testmultiplegenomes.RAST.CDS.4190 or Phyllobacterium_sp._MAG_01__testmultiplegenomes.RAST.CDS.889 or Phyllobacterium_sp._MAG_01__testmultiplegenomes.RAST.CDS.4120 or Phyllobacterium_sp._MAG_01__testmultiplegenomes.RAST.CDS.624 or Phyllobacterium_sp._MAG_01__testmultiplegenomes.RAST.CDS.3273 or Phyllobacterium_sp._MAG_01__testmultiplegenomes.RAST.CDS.2146 or Phyllobacterium_sp._MAG_01__testmultiplegenomes.RAST.CDS.1773)

41. thiosulfate transport via ABC system, EC 3.6.3.25, 7.3.2.d
   ATP [cytosol] + H2O [cytosol] + Thiosulfate [extracellular space] → ADP [cytosol] + Phosphate [cytosol] + H+ [cytosol] + Thiosulfate [cytosol]
   Genes: (Phyllobacterium_sp._MAG_01__testmultiplegenomes.RAST.CDS.1102 or Phyllobacterium_sp._MAG_01__testmultiplegenomes.RAST.CDS.4147) or (Phyllobacterium_sp._MAG_01__testmultiplegenomes.RAST.CDS.1103 or Phyllobacterium_sp._MAG_01__testmultiplegenomes.RAST.CDS.4150 or Phyllobacterium_sp._MAG_01__testmultiplegenomes.RAST.CDS.1099)

42. nonpolar amino acid transporting ATPase, EC 3.6.3.22
   ATP [cytosol] + H2O [cytosol] + L-Isoleucine [extracellular space] → ADP [cytosol] + Phosphate [cytosol] + H+ [cytosol] + L-Isoleucine [cytosol]
   Genes: (Phyllobacterium_sp._MAG_01__testmultiplegenomes.RAST.CDS.1406 or Phyllobacterium_sp._MAG_01__testmultiplegenomes.RAST.CDS.3324 or Phyllobacterium_sp._MAG_01__testmultiplegenomes.RAST.CDS.3911) or Phyllobacterium_sp._MAG_01__testmultiplegenomes.RAST.CDS.1844 or Phyllobacterium_sp._MAG_01__testmultiplegenomes.RAST.CDS.3912 or Phyllobacterium_sp._MAG_01__testmultiplegenomes.RAST.CDS.3326 or Phyllobacterium_sp._MAG_01__testmultiplegenomes.RAST.CDS.1408 or (Phyllobacterium_sp._MAG_01__testmultiplegenomes.RAST.CDS.3325 or Phyllobacterium_sp._MAG_01__testmultiplegenomes.RAST.CDS.3910 or Phyllobacterium_sp._MAG_01__testmultiplegenomes.RAST.CDS.3661 or Phyllobacterium_sp._MAG_01__testmultiplegenomes.RAST.CDS.1405) or Phyllobacterium_sp._MAG_01__testmultiplegenomes.RAST.CDS.1404 or (Phyllobacterium_sp._MAG_01__testmultiplegenomes.RAST.CDS.1407 or Phyllobacterium_sp._MAG_01__testmultiplegenomes.RAST.CDS.1842) or (Phyllobacterium_sp._MAG_01__testmultiplegenomes.RAST.CDS.3322 or Phyllobacterium_sp._MAG_01__testmultiplegenomes.RAST.CDS.1843 or Phyllobacterium_sp._MAG_01__testmultiplegenomes.RAST.CDS.3913) or Phyllobacterium_sp._MAG_01__testmultiplegenomes.RAST.CDS.1845

43. TRANS RXNBWI 115637cemaizeexpILE
   H+ [extracellular space] + L-Isoleucine [extracellular space] ⇌ H+ [cytosol] + L-Isoleucine [cytosol]
   Genes: unknown gene

44. Glycine betaine transport via ABC system, EC 3.A.1.12.-
   ATP [cytosol] + H2O [cytosol] + Glycine betaine [extracellular space] → ADP [cytosol] + Phosphate [cytosol] + H+ [cytosol] + Glycine betaine [cytosol]
   Genes: Phyllobacterium_sp._MAG_01__testmultiplegenomes.RAST.CDS.3706 or Phyllobacterium_sp._MAG_01__testmultiplegenomes.RAST.CDS.126 or Phyllobacterium_sp._MAG_01__testmultiplegenomes.RAST.CDS.3735 or Phyllobacterium_sp._MAG_01__testmultiplegenomes.RAST.CDS.3705

45. D methionine transport via ABC system, EC 7.4.2.j
   ATP [cytosol] + H2O [cytosol] + D-Methionine [extracellular space] → ADP [cytosol] + Phosphate [cytosol] + H+ [cytosol] + D-Methionine [cytosol]
   Genes: Phyllobacterium_sp._MAG_01__testmultiplegenomes.RAST.CDS.3701 and Phyllobacterium_sp._MAG_01__testmultiplegenomes.RAST.CDS.3703

46. Vitamin ABC transport
   ATP [cytosol] + H2O [cytosol] + cbl3 [extracellular space] → ADP [cytosol] + Phosphate [cytosol] + H+ [cytosol] + cbl3 [cytosol]
   Genes: Phyllobacterium_sp._MAG_01__testmultiplegenomes.RAST.CDS.259 or Phyllobacterium_sp._MAG_01__testmultiplegenomes.RAST.CDS.258

47. ATP phosphohydrolase ferric ion transporting, EC 3.6.3.30, 7.2.2.e
   ATP [cytosol] + H2O [cytosol] + Iron (Fe3+) [extracellular space] → ADP [cytosol] + Phosphate [cytosol] + H+ [cytosol] + Iron (Fe3+) [cytosol]
   Genes: unknown gene

48. Uracil permease, EC 2.A.40.-.-
   H+ [extracellular space] + Uracil [extracellular space] ⇌ H+ [cytosol] + Uracil [cytosol]
   Genes: Phyllobacterium_sp._MAG_01__testmultiplegenomes.RAST.CDS.746 or Phyllobacterium_sp._MAG_01__testmultiplegenomes.RAST.CDS.2739

49. Transport of thymidine extracellular
   H+ [extracellular space] + Thymidine [extracellular space] → H+ [cytosol] + Thymidine [cytosol]
   Genes: unknown gene

50. TRANS RXNBWI 115525cemaizeexpNA plus
   2 H+ [cytosol] + Sodium [extracellular space] ⇌ 2 H+ [extracellular space] + Sodium [cytosol]
   Genes: Phyllobacterium_sp._MAG_01__testmultiplegenomes.RAST.CDS.1374 or Phyllobacterium_sp._MAG_01__testmultiplegenomes.RAST.CDS.3674 or Phyllobacterium_sp._MAG_01__testmultiplegenomes.RAST.CDS.2107 or Phyllobacterium_sp._MAG_01__testmultiplegenomes.RAST.CDS.2860 or Phyllobacterium_sp._MAG_01__testmultiplegenomes.RAST.CDS.3400 or Phyllobacterium_sp._MAG_01__testmultiplegenomes.RAST.CDS.204

51. nonpolar amino acid transporting ATPase, EC 3.6.3.22
   ATP [cytosol] + H2O [cytosol] + L-Methionine [extracellular space] → ADP [cytosol] + Phosphate [cytosol] + H+ [cytosol] + L-Methionine [cytosol]
   Genes: (Phyllobacterium_sp._MAG_01__testmultiplegenomes.RAST.CDS.3703 and Phyllobacterium_sp._MAG_01__testmultiplegenomes.RAST.CDS.3701) or (Phyllobacterium_sp._MAG_01__testmultiplegenomes.RAST.CDS.3702 or Phyllobacterium_sp._MAG_01__testmultiplegenomes.RAST.CDS.4057)

52. TRANS RXNBWI 115637cemaizeexpMET
   H+ [extracellular space] + L-Methionine [extracellular space] ⇌ H+ [cytosol] + L-Methionine [cytosol]
   Genes: unknown gene

53. D glucose transport via PEP Pyr PTS
   D-Glucose [extracellular space] + Phosphoenolpyruvate [cytosol] → Pyruvate [cytosol] + D-Glucose 6-phosphate [cytosol]
   Genes: Phyllobacterium_sp._MAG_01__testmultiplegenomes.RAST.CDS.2452 or Phyllobacterium_sp._MAG_01__testmultiplegenomes.RAST.CDS.2452

54. folate transport via proton simport
   Folate [extracellular space] + H+ [extracellular space] ⇌ H+ [cytosol] + Folate [cytosol]
   Genes: unknown gene

55. TRANS RXNBWI 115637cemaizeexpTHR
   H+ [extracellular space] + L-Threonine [extracellular space] ⇌ H+ [cytosol] + L-Threonine [cytosol]
   Genes: unknown gene

56. TRANS RXNBWI 115637cemaizeexpTYR, EC 2.A.3.1.-
   H+ [extracellular space] + L-Tyrosine [extracellular space] ⇌ H+ [cytosol] + L-Tyrosine [cytosol]
   Genes: unknown gene

57. TRANS RXNBWI 115637cemaizeexpPHE, EC 2.A.3.1.-
   H+ [extracellular space] + L-Phenylalanine [extracellular space] ⇌ H+ [cytosol] + L-Phenylalanine [cytosol]
   Genes: unknown gene

58. TRANS RXNBWI 115637cemaizeexpSER, EC 2.A.42.-.-
   H+ [extracellular space] + L-Serine [extracellular space] ⇌ H+ [cytosol] + L-Serine [cytosol]
   Genes: unknown gene

59. Pantothenate reversible transport via proton symport
   H+ [extracellular space] + pnto_R [extracellular space] ⇌ H+ [cytosol] + pnto_R [cytosol]
   Genes: unknown gene

60. Nicotinate transport Plasma membrane
   Nicotinate [extracellular space] ⇌ Nicotinate [cytosol]
   Genes: unknown gene

61. phosphate transport inout via three Na plus symporter, EC 2.A.58.-.-
   3 Sodium [extracellular space] + Phosphate [extracellular space] → Phosphate [cytosol] + 3 Sodium [cytosol]
   Genes: Phyllobacterium_sp._MAG_01__testmultiplegenomes.RAST.CDS.1028

62. TRANS RXNBWI 115401cemaizeexpOH
   H2O [extracellular space] ⇌ H2O [cytosol]
   Genes: unknown gene

63. CO2 transporter via diffusion
   CO2 [extracellular space] ⇌ CO2 [cytosol]
   Genes: unknown gene

64. TRANS RXNAVI 26568ce
   O2 [extracellular space] → O2 [cytosol]
   Genes: unknown gene

65. TRANS RXNBWI 115637cemaizeexpL ALPHA ALANINE
   L-Alanine [extracellular space] + H+ [extracellular space] ⇌ H+ [cytosol] + L-Alanine [cytosol]
   Genes: unknown gene

66. TRANS RXNBWI 115637cemaizeexpASN
   L-Asparagine [extracellular space] + H+ [extracellular space] ⇌ H+ [cytosol] + L-Asparagine [cytosol]
   Genes: unknown gene

67. butanesulfonate transport via ABC system
   ATP [cytosol] + H2O [cytosol] + Butanesulfonate [extracellular space] → ADP [cytosol] + Phosphate [cytosol] + H+ [cytosol] + Butanesulfonate [cytosol]
   Genes: (Phyllobacterium_sp._MAG_01__testmultiplegenomes.RAST.CDS.2485 and Phyllobacterium_sp._MAG_01__testmultiplegenomes.RAST.CDS.2487) or Phyllobacterium_sp._MAG_01__testmultiplegenomes.RAST.CDS.249 or Phyllobacterium_sp._MAG_01__testmultiplegenomes.RAST.CDS.250

68. calcium transport inout via proton antiporter, EC 2.A.19.-.-
   H+ [cytosol] + Calcium [extracellular space] → H+ [extracellular space] + Calcium [cytosol]
   Genes: unknown gene

69. Cadmium translocating P type ATPase, EC 3.6.3.3, 3.6.3.46, 3.A.3.-.-
   ATP [cytosol] + H2O [cytosol] + Cadmium [cytosol] → ADP [cytosol] + Phosphate [cytosol] + H+ [cytosol] + Cadmium [extracellular space]
   Genes: Phyllobacterium_sp._MAG_01__testmultiplegenomes.RAST.CDS.3321 or Phyllobacterium_sp._MAG_01__testmultiplegenomes.RAST.CDS.2429

70. cadminum transport out via antiport
   H+ [extracellular space] + Potassium [extracellular space] + Cadmium [cytosol] ⇌ H+ [cytosol] + Cadmium [extracellular space] + Potassium [cytosol]
   Genes: Phyllobacterium_sp._MAG_01__testmultiplegenomes.RAST.CDS.1850 or Phyllobacterium_sp._MAG_01__testmultiplegenomes.RAST.CDS.2425

71. TRANS RXN 187ce, EC 1.A.1.-.-
   Potassium [cytosol] → Potassium [extracellular space]
   Genes: Phyllobacterium_sp._MAG_01__testmultiplegenomes.RAST.CDS.2182

72. ZN2t4
   H+ [extracellular space] + Potassium [extracellular space] + Zinc [cytosol] ⇌ H+ [cytosol] + Zinc [extracellular space] + Potassium [cytosol]
   Genes: Phyllobacterium_sp._MAG_01__testmultiplegenomes.RAST.CDS.2425 or Phyllobacterium_sp._MAG_01__testmultiplegenomes.RAST.CDS.1850

73. TRANS RXN 3ce, EC 2.A.37.-.-
   H+ [extracellular space] + Potassium [extracellular space] ⇌ H+ [cytosol] + Potassium [cytosol]
   Genes: Phyllobacterium_sp._MAG_01__testmultiplegenomes.RAST.CDS.824 or Phyllobacterium_sp._MAG_01__testmultiplegenomes.RAST.CDS.1320

74. zinc transport via ABC system, EC 3.A.1.15.-, 7.2.2.s
   ATP [cytosol] + H2O [cytosol] + Zinc [extracellular space] → ADP [cytosol] + Phosphate [cytosol] + H+ [cytosol] + Zinc [cytosol]
   Genes: (Phyllobacterium_sp._MAG_01__testmultiplegenomes.RAST.CDS.3847 or Phyllobacterium_sp._MAG_01__testmultiplegenomes.RAST.CDS.3821) or (Phyllobacterium_sp._MAG_01__testmultiplegenomes.RAST.CDS.3846 or Phyllobacterium_sp._MAG_01__testmultiplegenomes.RAST.CDS.3822) or (Phyllobacterium_sp._MAG_01__testmultiplegenomes.RAST.CDS.3845 or Phyllobacterium_sp._MAG_01__testmultiplegenomes.RAST.CDS.3823)

75. K plus importing ATPase, EC 3.6.3.10, 3.6.3.12, 7.2.2.d
   ATP [cytosol] + H2O [cytosol] + Potassium [extracellular space] → ADP [cytosol] + Phosphate [cytosol] + H+ [cytosol] + Potassium [cytosol]
   Genes: (Phyllobacterium_sp._MAG_01__testmultiplegenomes.RAST.CDS.222 or Phyllobacterium_sp._MAG_01__testmultiplegenomes.RAST.CDS.223) or Phyllobacterium_sp._MAG_01__testmultiplegenomes.RAST.CDS.221

76. chorismate transport inout via proton symport
   Chorismate [extracellular space] + H+ [extracellular space] → H+ [cytosol] + Chorismate [cytosol]
   Genes: unknown gene

77. TRANS RXN 199ce
   Cytosine [extracellular space] + H+ [extracellular space] ⇌ H+ [cytosol] + Cytosine [cytosol]
   Genes: Phyllobacterium_sp._MAG_01__testmultiplegenomes.RAST.CDS.746 or Phyllobacterium_sp._MAG_01__testmultiplegenomes.RAST.CDS.2739

Subsystem: Transport